Purine metabolism in Clostridium sp. MD294
Subsystem of Clostridium_sp__ASF356_SEED_model (gregmedlock/bagm), a genome-scale metabolic model of Clostridium sp. MD294. It holds 37 reactions and 28 genes.
The model file names no subsystems; reactions are grouped by the subsystem or pathway that their identifiers have in BiGG, VMH, KEGG or MetaCyc, so a group may be only a fragment of its pathway.

reaction | equation | compartment | EC | gene rule | PMID
rxn00062_c0: ATP phosphohydrolase (protein-secreting) | H2O + ATP => ADP + Phosphate + H+ | cytosol_0 | 3.6.1.15, 3.6.1.3, 3.6.1.5 | fig|97138.36.peg.2770 | -
rxn01358_c0: inosine phosphate alpha D ribosyltransferase | Phosphate + Inosine <=> HYXN + Ribose 1-phosphate | cytosol_0 | 2.4.2.1, 2.4.2.15 | fig|97138.36.peg.630 | -
rxn00836_c0: IMP diphosphate phospho D ribosyltransferase | PRPP + HYXN => PPi + H+ + IMP | cytosol_0 | 2.4.2.8 | fig|97138.36.peg.208 | -
rxn00838_c0: IMP:L-aspartate ligase (GDP-forming) | GTP + L-Aspartate + IMP => Phosphate + GDP + 2 H+ + Adenylosuccinate | cytosol_0 | 6.3.4.4 | fig|97138.36.peg.1987 | -
rxn00800_c0: N6 1 2 dicarboxyethylAMP AMP lyase fumarate forming | Adenylosuccinate <=> AMP + Fumarate | cytosol_0 | 4.3.2.2 | fig|97138.36.peg.1915 or fig|97138.36.peg.1915 | -
rxn03136_c0: 1 5 Phosphoribosyl 5 amino 4 N succinocarboxamide imidazole AMP lyase | SAICAR <=> H+ + Fumarate + AICAR | cytosol_0 | 4.3.2.2 | fig|97138.36.peg.1915 or fig|97138.36.peg.1915 | -
rxn03137_c0: 10 Formyltetrahydrofolate 5 phosphoribosyl 5 amino 4 imidazolecarboxamide formyltransferase | 10-Formyltetrahydrofolate + AICAR <=> Tetrahydrofolate + FAICAR | cytosol_0 | 2.1.2.3 | fig|97138.36.peg.2137 and fig|97138.36.peg.2137 | -
rxn03004_c0: 10 Formyltetrahydrofolate 5 phosphoribosylglycinamide formyltransferase | 10-Formyltetrahydrofolate + GAR <=> H+ + Tetrahydrofolate + N-Formyl-GAR | cytosol_0 | 2.1.2.2 | fig|97138.36.peg.1791 or fig|97138.36.peg.1791 | -
rxn03084_c0: 5 Phosphoribosylformylglycinamide L glutamine amido ligase ADP forming | H2O + ATP + L-Glutamine + N-Formyl-GAR => ADP + Phosphate + L-Glutamate + H+ + 5'-Phosphoribosylformylglycinamidine | cytosol_0 | 6.3.5.3 | fig|97138.36.peg.2264 and unknown gene and fig|97138.36.peg.2264 | -
rxn02937_c0: 2 Formamido N1 5 phosphoribosylacetamidine cyclo ligase ADP forming | ATP + 5'-Phosphoribosylformylglycinamidine <=> ADP + Phosphate + H+ + AIR | cytosol_0 | 6.3.3.1 | fig|97138.36.peg.1792 or fig|97138.36.peg.1792 | -
rxn00832_c0: IMP 1,2-hydrolase (decyclizing) | H2O + IMP <=> FAICAR | cytosol_0 | 2.1.2.3, 3.5.4.10 | fig|97138.36.peg.2137 and fig|97138.36.peg.2137 | -
rxn00834_c0: IMP:NAD+ oxidoreductase | H2O + NAD + IMP <=> NADH + H+ + XMP | cytosol_0 | 1.1.1.205 | fig|97138.36.peg.101 | -
rxn01985_c0: Deoxyinosine:orthophosphate ribosyltransferase | Phosphate + Deoxyinosine <=> HYXN + deoxyribose-1-phosphate | cytosol_0 | 2.4.2.1, 2.4.2.4 | fig|97138.36.peg.630 | -
rxn01859_c0: Deoxyadenosine:orthophosphate ribosyltransferase | Phosphate + Deoxyadenosine <=> Adenine + deoxyribose-1-phosphate | cytosol_0 | 2.4.2.1 | fig|97138.36.peg.630 | -
rxn00139_c0: AMP diphosphate phospho D ribosyltransferase | PRPP + Adenine => PPi + AMP + H+ | cytosol_0 | 2.4.2.7, 2.4.2.8 | fig|97138.36.peg.1703 | -
rxn01138_c0: Adenosine phosphate alpha D ribosyltransferase | Phosphate + Adenosine <=> Adenine + Ribose 1-phosphate | cytosol_0 | 2.4.2.1 | fig|97138.36.peg.630 | -
rxn01548_c0: guanosine phosphate alpha D ribosyltransferase | Phosphate + Guanosine <=> Guanine + Ribose 1-phosphate | cytosol_0 | 2.4.2.1, 2.4.2.15 | fig|97138.36.peg.630 | -
rxn00915_c0: GMP diphosphate 5 phospho alpha D ribosyltransferase | PRPP + Guanine => PPi + H+ + GMP | cytosol_0 | 2.4.2.22, 2.4.2.7, 2.4.2.8 | fig|97138.36.peg.208 | -
rxn00239_c0: ATP GMP phosphotransferase | ATP + H+ + GMP <=> ADP + GDP | cytosol_0 | 2.7.4.8 | fig|97138.36.peg.576 or fig|97138.36.peg.576 | -
rxn01446_c0: Deoxyguanosine:orthophosphate ribosyltransferase | Phosphate + Deoxyguanosine <=> Guanine + deoxyribose-1-phosphate | cytosol_0 | 2.4.2.1, 2.4.2.4 | fig|97138.36.peg.630 | -
rxn06205_c0: urate 3 ribonucleoside phosphate D ribosyltransferase | Phosphate + Urate-3-ribonucleoside <=> Urate + Ribose 1-phosphate | cytosol_0 | 2.4.2.16 | fig|97138.36.peg.447 | -
rxn01649_c0: Xanthosine:orthophosphate ribosyltransferase | Phosphate + Xanthosine <=> XAN + Ribose 1-phosphate | cytosol_0 | 2.4.2.-, 2.4.2.1 | fig|97138.36.peg.630 | -
rxn01544_c0: XMP:pyrophosphate phosphoribosyltransferase | PRPP + XAN => PPi + H+ + XMP | cytosol_0 | 2.4.2.22, 2.4.2.8 | fig|97138.36.peg.208 | -
rxn00242_c0: guanosine 3 5 bisdiphosphate 3 diphosphohydrolase | H2O + Guanosine 3',5'-bis(diphosphate) => PPi + GDP | cytosol_0 | 3.1.7.2 | fig|97138.36.peg.1030 or fig|97138.36.peg.2644 | -
rxn00097_c0: ATP:AMP phosphotransferase | ATP + AMP + H+ <=> 2 ADP | cytosol_0 | 2.7.4.3 | fig|97138.36.peg.2386 | -
rxn05234_c0: 2 Deoxyguanosine 5 triphosphate oxydized thioredoxin 2 oxidoreductase | GTP + trdrd => H2O + dGTP + trdox | cytosol_0 | 1.17.4.2 | fig|97138.36.peg.1595 or fig|97138.36.peg.371 | -
rxn00790_c0: 5 phosphoribosylamine diphosphate phospho alpha D ribosyltransferase glutamate amidating | H2O + L-Glutamine + PRPP => PPi + L-Glutamate + H+ + 5-Phosphoribosylamine | cytosol_0 | 2.4.2.14 | fig|97138.36.peg.1442 | -
rxn02895_c0: 5-Phospho-D-ribosylamine:glycine ligase (ADP-forming) | ATP + Glycine + 5-Phosphoribosylamine => ADP + Phosphate + H+ + GAR | cytosol_0 | 6.3.4.13 | fig|97138.36.peg.1790 | -
rxn01509_c0: ATP:(d)GMP phosphotransferase | ATP + H+ + dGMP <=> ADP + dGDP | cytosol_0 | 2.7.4.12, 2.7.4.8 | fig|97138.36.peg.576 or fig|97138.36.peg.576 | -
rxn03147_c0: 1 5 Phosphoribosyl 5 amino 4 carboxyimidazole L aspartate ligase ADP forming | ATP + L-Aspartate + 5'-Phosphoribosyl-4-carboxy-5-aminoimidazole => ADP + Phosphate + H+ + SAICAR | cytosol_0 | 6.3.2.6 | fig|97138.36.peg.439 or fig|97138.36.peg.1918 or fig|97138.36.peg.1792 | -
rxn00775_c0: ADPribose ribophosphohydrolase | H2O + ADPribose => AMP + 2 H+ + ribose-5-phosphate | cytosol_0 | 3.6.1.-, 3.6.1.13, 3.6.1.21 | fig|97138.36.peg.625 | -
rxn00303_c0: ATP GTP 3 diphosphotransferase | ATP + GTP <=> AMP + 2 H+ + Guanosine 5'-triphosphate,3'-diphosphate | cytosol_0 | 2.7.6.5 | fig|97138.36.peg.2644 or fig|97138.36.peg.2 or fig|97138.36.peg.2203 | -
rxn01127_c0: ATP dAMP phosphotransferase | ATP + H+ + dAMP <=> ADP + dADP | cytosol_0 | 2.7.4.11, 2.7.4.3 | fig|97138.36.peg.2386 | -
rxn00134_c0: ATP:adenosine 5'-phosphotransferase | ATP + Adenosine <=> ADP + AMP + H+ | cytosol_0 | 2.7.1.20, 2.7.1.74 | fig|97138.36.peg.2690 | -
rxn04453_c0: 5-Hydroxyisourate amidohydrolase | H2O + 5-Hydroxyisourate => H+ + 5-Hydroxy-2-oxo-4-ureido-2,5-dihydro-1H-imidazole-5-carboxylate | cytosol_0 | 3.5.2.17 | fig|97138.36.peg.554 or fig|97138.36.peg.2166 | -
rxn04457_c0: rxn04457 | 5-Hydroxy-2-oxo-4-ureido-2,5-dihydro-1H-imidazole-5-carboxylate => CO2 + (R)-Allantoin | cytosol_0 | - | unknown gene | -
rxn05232_c0: 2 Deoxyadenosine 5 triphosphate oxydized thioredoxin 2 oxidoreductase | ATP + trdrd => H2O + dATP + trdox | cytosol_0 | 1.17.4.2 | fig|97138.36.peg.1595 or fig|97138.36.peg.371 | -

Genes: fig|97138.36.peg.208, fig|97138.36.peg.2770, fig|97138.36.peg.630, fig|97138.36.peg.1915, fig|97138.36.peg.1030, fig|97138.36.peg.2644, fig|97138.36.peg.2386, fig|97138.36.peg.1595, fig|97138.36.peg.371, fig|97138.36.peg.1703, fig|97138.36.peg.1442, fig|97138.36.peg.1987, fig|97138.36.peg.576, fig|97138.36.peg.439, fig|97138.36.peg.1918, fig|97138.36.peg.1792, fig|97138.36.peg.2137, fig|97138.36.peg.625, fig|97138.36.peg.1790, fig|97138.36.peg.447, fig|97138.36.peg.2, fig|97138.36.peg.2203, fig|97138.36.peg.101, fig|97138.36.peg.2264, fig|97138.36.peg.2690, fig|97138.36.peg.554, fig|97138.36.peg.2166, fig|97138.36.peg.1791